Biotin metabolism in Fusobacterium nucleatum subsp. nucleatum
Subsystem of 76856.6 (emmamglass/Bacterial_Pathogens_GENRE_Database), a genome-scale metabolic model of Fusobacterium nucleatum subsp. nucleatum. It holds 7 reactions and 8 genes.
The model file names no subsystems; reactions are grouped by the subsystem or pathway that their identifiers have in BiGG, VMH, KEGG or MetaCyc, so a group may be only a fragment of its pathway.
The model names genes by KEGG entries, such as fnu:FN0851. These are probably homologs, not this organism's own genes.

1. S-Adenosyl-L-Methionine:Malonyl-Coa O-Methyltransferase (rxn16385_c), EC 2.1.1.197
   S-Adenosyl-L-methionine + Malonyl-CoA <=> Malonyl-CoA methyl ester + S-Adenosyl-homocysteine  (cytosol)
   Genes: fnu:FN0851 or cbn:CbC4_0593

2. Biotin:CoA ligase (AMP-forming) (rxn00792_c), EC 6.2.1.11, 6.3.4.10, 6.3.4.11
   BIOT + ATP => Biotinyl-5-AMP + PPi  (cytosol)
   Genes: dga:DEGR_01000 or fnu:FN1921

3. Biotinyl-5'-AMP:apo-[carboxylase] ligase (AMP-forming) (rxn06864_c), EC 6.3.4.10, 6.3.4.11, 6.3.4.15
   Apo-[carboxylase] + Biotinyl-5-AMP <=> AMP + 2 H+ + Holo-[carboxylase]  (cytosol)
   Genes: dga:DEGR_01000 or fnu:FN1921

4. Pimelyl-[Acyl-Carrier Protein] Methyl Ester Hydrolase (rxn16573_c), EC 3.1.1.85
   O-[S-(6-methoxycarbonylhexanoyl)pantetheine-4'-phosphoryl]-L-serine(1-) residue + H2O <=> 7-Hydroxy-7-oxoheptanoyl-[acyl-carrier protein] + Methanol  (cytosol)
   Genes: fnu:FN0850

5. 6-Carboxyhexanoyl-Coa:L-Alanine C-Carboxyhexanoyltransferase (Decarboxylating) (rxn02297_c), EC 2.3.1.47
   Pimeloyl-CoA + L-Alanine + H+ <=> 8-Amino-7-oxononanoate + CoA + CO2  (cytosol)
   Genes: fnu:FN0849

6. 7,8-diaminonanoate transaminase (rxn27779_c), EC 2.6.1.62
   8-Amino-7-oxononanoate + S-Adenosyl-L-methionine <=> S-Adenosyl-4-methylthio-2-oxobutanoate + 7-8-Diaminononanoate  (cytosol)
   Genes: fnu:FN1002

7. 7,8-Diaminononanoate:carbon-dioxide cyclo-ligase (rxn27785_c), EC 6.3.3.3
   CO2 + 7-8-Diaminononanoate + ATP => Dethiobiotin + ADP + Phosphate + 3 H+  (cytosol)
   Genes: fnu:FN1001

Genes: fnu:FN0851, cbn:CbC4_0593, fnu:FN1001, dga:DEGR_01000, fnu:FN1921, fnu:FN1002, fnu:FN0850, fnu:FN0849